A KEGG organism pathway
Organism: Alteromonas mediterranea DE1 (Prokaryotes > Bacteria > other Gammaproteobacteria > Alteromonas) (part 8 of 8)
Genes are placed on KEGG's reference pathway by orthology. The organism may not use every step.

[Further reactions]
  Phosphatidylethanolamine <=> Phosphatidate. Phosphatidylethanolamine + H2O <=> Ethanolamine + Phosphatidate (R02051, EC 3.1.4.4). Catalysed by phospholipase D1/2: amad1_16860.
  CDP-diacylglycerol <=> Phosphatidylglycerophosphate. CDP-diacylglycerol + sn-Glycerol 3-phosphate <=> CMP + Phosphatidylglycerophosphate (R01801, EC 2.7.8.5). Catalysed by CDP-diacylglycerol---glycerol-3-phosphate 3-phosphatidyltransferase: amad1_10970.
  D-Glucose 6-phosphate <=> D-Glucose. ATP + D-Glucose <=> ADP + D-Glucose 6-phosphate (R00299, EC 2.7.1.2). Catalysed by glucokinase: amad1_12155, amad1_12230, amad1_20315.
  D-Glucose 6-phosphate <=> D-Fructose 6-phosphate (R00771, EC 5.3.1.9). Catalysed by glucose-6-phosphate isomerase: pgi.
  D-Ornithine <=> 5-Amino-2-oxopentanoic acid. D-Ornithine + 2-Oxo acid <=> 5-Amino-2-oxopentanoic acid + D-Amino acid (R02459, EC 2.6.1.21). Catalysed by D-alanine transaminase: amad1_11590.
  Lactosylceramide <=> Glucosylceramide. Lactosylceramide + H2O <=> Glucosylceramide + D-Galactose (R03355, EC 3.2.1.23). Catalysed by beta-galactosidase: amad1_01155, lacZ, amad1_16225.
  Glutathione <=> Cys-Gly. Glutathione + H2O <=> Cys-Gly + L-Glutamate (R00494, EC 3.4.19.13). Catalysed by gamma-glutamyltranspeptidase / glutathione hydrolase: amad1_02165, amad1_02690, amad1_11420.
  Cys-Gly <=> Glycine + L-Cysteine. Cys-Gly + H2O <=> L-Cysteine + Glycine (R00899, EC 3.4.11.2). Catalysed by aminopeptidase N: pepN (amad1_10715).
  Glutathione <=> (5-L-Glutamyl)-L-amino acid. Glutathione + L-Amino acid <=> Cys-Gly + (5-L-Glutamyl)-L-amino acid (R01262, EC 2.3.2.2). Catalysed by gamma-glutamyltranspeptidase / glutathione hydrolase: amad1_02165, amad1_02690, amad1_11420.
  Glutathione <=> R-S-Glutathione. RX + Glutathione <=> Halide + R-S-Glutathione (R03522, EC 2.5.1.18). Catalysed by glutathione S-transferase: amad1_00950, amad1_15330, amad1_15820, amad1_18720, amad1_20410.
  R-S-Glutathione <=> R-S-Cysteinylglycine. R-S-Glutathione + H2O <=> R-S-Cysteinylglycine + L-Glutamate (R03916, EC 2.3.2.2). Catalysed by gamma-glutamyltranspeptidase / glutathione hydrolase: amad1_02165, amad1_02690, amad1_11420.
  R-S-Cysteinylglycine <=> S-Substituted L-cysteine. R-S-Cysteinylglycine + H2O <=> S-Substituted L-cysteine + Glycine (R04951, EC 3.4.11.2). Catalysed by aminopeptidase N: pepN.
  Glutathione disulfide <=> Glutathione. 2 Glutathione + NADP+ <=> Glutathione disulfide + NADPH + H+ (R00115, EC 1.8.1.7). Catalysed by glutathione reductase (NADPH): amad1_18160.
  Glutathione disulfide <=> Glutathione. Hydrogen peroxide + 2 Glutathione <=> Glutathione disulfide + 2 H2O (R00274, EC 1.11.1.9). Catalysed by glutathione peroxidase: amad1_10430, amad1_11440.
  Glutathione disulfide <=> Glutathione. 2 Glutathione + ROOH <=> Glutathione disulfide + H2O + ROH (R12578, EC 1.11.1.27). Catalysed by glutathione-dependent peroxiredoxin: amad1_15195; glutaredoxin/glutathione-dependent peroxiredoxin: amad1_00740.
  Peptide <=> L-Proline. Peptide + H2O <=> L-Proline + Peptide (R00135, EC 3.4.11.5). Catalysed by proline iminopeptidase: amad1_18315.
  4-Carboxy-4-hydroxy-2-oxoadipate <=> Oxaloacetate. 4-Carboxy-4-hydroxy-2-oxoadipate <=> Oxaloacetate + Pyruvate (R00350, EC 4.1.3.17). Catalysed by 4-hydroxy-4-methyl-2-oxoglutarate aldolase: amad1_18590.
  4-Hydroxy-2-oxoglutarate <=> Glyoxylate. 4-Hydroxy-2-oxoglutarate <=> Pyruvate + Glyoxylate (R00470, EC 4.1.3.42). Catalysed by 2-dehydro-3-deoxyphosphogluconate aldolase / (4S)-4-hydroxy-2-oxoglutarate aldolase: amad1_12150, amad1_12225, amad1_20310.
  L-Asparagine <=> L-Aspartate. L-Asparagine + H2O <=> L-Aspartate + Ammonia (R00485, EC 3.5.1.1). Catalysed by L-asparaginase: ansA (amad1_09720); L-asparaginase / beta-aspartyl-peptidase: amad1_08885.
  L-Asparagine <=> L-Aspartate. ATP + L-Aspartate + L-Glutamine + H2O <=> AMP + Diphosphate + L-Asparagine + L-Glutamate (R00578, EC 6.3.5.4). Catalysed by asparagine synthase (glutamine-hydrolysing): asnB (amad1_06560), amad1_14080, amad1_14125.
  ITP <=> IDP. ITP + H2O <=> IDP + Orthophosphate (R00719, EC 3.6.1.73). Catalysed by inosine/xanthosine triphosphatase: amad1_19605.
  ITP <=> IMP. ITP + H2O <=> IMP + Diphosphate (R00720, EC 3.6.1.66). Catalysed by XTP/dITP diphosphohydrolase: amad1_04525; nucleoside triphosphate diphosphatase: amad1_03755.
  ITP <=> IDP. ATP + IDP <=> ADP + ITP (R00722, EC 2.7.4.6). Catalysed by nucleoside-diphosphate kinase: amad1_13770.
  Ethanol <=> Acetaldehyde. Ethanol + NADP+ <=> Acetaldehyde + NADPH + H+ (R00746, EC 1.1.1.2). Catalysed by alcohol/geraniol dehydrogenase (NADP+): amad1_07700.
  Ethanol <=> Acetaldehyde. Ethanol + NAD+ <=> Acetaldehyde + NADH + H+ (R00754, EC 1.1.1.1). Catalysed by S-(hydroxymethyl)glutathione dehydrogenase / alcohol dehydrogenase: amad1_15435.
  Mannitol <=> D-Fructose. Mannitol + NAD+ <=> D-Fructose + NADH + H+ (R00868, EC 1.1.1.67). Catalysed by mannitol 2-dehydrogenase: amad1_09220.
  D-Ribose <=> D-Ribose 5-phosphate. ATP + D-Ribose <=> ADP + D-Ribose 5-phosphate (R01051, EC 2.7.1.15). Catalysed by ribokinase: amad1_14900.
  ADP-ribose <=> D-Ribose 5-phosphate. ADP-ribose + H2O <=> AMP + D-Ribose 5-phosphate (R01054, EC 3.6.1.13, 3.6.1.-). Catalysed by ADP-ribose diphosphatase: amad1_03180, amad1_07550; ADP compounds hydrolase: nudE (amad1_19615).
  O-Acetyl-L-homoserine <=> L-Homocysteine. O-Acetyl-L-homoserine + Hydrogen sulfide <=> L-Homocysteine + Acetate (R01287, EC 2.5.1.49). Catalysed by O-acetylhomoserine (thiol)-lyase: amad1_11455, amad1_15810.
  1,4-beta-D-Xylan <=> D-Xylose. D-Xylose + 1,4-beta-D-Xylan <=> 1,4-beta-D-Xylan + H2O (R01433, EC 3.2.1.37). Catalysed by xylan 1,4-beta-xylosidase: amad1_16245.
  D-Xylose <=> D-Xylulose (R01432, EC 5.3.1.5). Catalysed by xylose isomerase: amad1_19770.
  Cob(I)alamin <=> Cobamide coenzyme. ATP + Cob(I)alamin <=> Triphosphate + Cobamide coenzyme (R01492, EC 2.5.1.17). Catalysed by cob(I)alamin adenosyltransferase: amad1_08345.
  Deoxycytidine <=> dCMP. dCMP + H2O <=> Deoxycytidine + Orthophosphate (R01664, EC 3.1.3.89). Catalysed by 5'-deoxynucleotidase: amad1_11655, amad1_11710, amad1_12055.
  Pyridoxal <=> Pyridoxamine. Pyridoxamine + H2O + Oxygen <=> Pyridoxal + Ammonia + Hydrogen peroxide (R01710, EC 1.4.3.5). Catalysed by pyridoxamine 5'-phosphate oxidase: amad1_09140, amad1_13410.
  Pyridoxal <=> Pyridoxine. Pyridoxine + Oxygen <=> Pyridoxal + Hydrogen peroxide (R01711, EC 1.4.3.5). Catalysed by pyridoxamine 5'-phosphate oxidase: amad1_09140, amad1_13410.
  (R)-S-Lactoylglutathione <=> (R)-Lactate. (R)-S-Lactoylglutathione + H2O <=> Glutathione + (R)-Lactate (R01736, EC 3.1.2.6). Catalysed by hydroxyacylglutathione hydrolase: amad1_10535, amad1_12515, amad1_17220.
  O-Acetyl-L-homoserine <=> L-Homoserine. Acetyl-CoA + L-Homoserine <=> CoA + O-Acetyl-L-homoserine (R01776, EC 2.3.1.31). Catalysed by homoserine O-acetyltransferase/O-succinyltransferase: amad1_07470; homoserine O-succinyltransferase/O-acetyltransferase: amad1_05410.
  D-Glucosamine <=> D-Glucosamine 6-phosphate. ATP + D-Glucosamine <=> ADP + D-Glucosamine 6-phosphate (R01961, EC 2.7.1.8). Catalysed by glucosamine kinase: amad1_14845.
  O-Acetyl-L-homoserine <=> L-Homocysteine. O-Acetyl-L-homoserine + Thiosulfate + Thioredoxin + H+ <=> L-Homocysteine + Sulfite + Thioredoxin disulfide + Acetate (R02026). Catalysed by O-acetylhomoserine (thiol)-lyase: amad1_11455, amad1_15810.
  Imidazole-4-acetaldehyde <=> Imidazole-4-acetate. Imidazole-4-acetaldehyde + NAD+ + H2O <=> Imidazole-4-acetate + NADH + H+ (R04065, EC 1.2.1.3). Catalysed by aldehyde dehydrogenase (NAD+): amad1_02675.
  Arachidonate <=> Phosphatidylcholine. Phosphatidylcholine + H2O <=> 1-Acyl-sn-glycero-3-phosphocholine + Arachidonate (R01317, EC 3.1.1.4). Catalysed by TAG lipase / steryl ester hydrolase / phospholipase A2 / LPA acyltransferase: amad1_12895.
  Nicotinamide D-ribonucleotide <=> NAD+. NAD+ + H2O <=> AMP + Nicotinamide D-ribonucleotide (R00103, EC 3.6.1.22, 3.6.1.9). Catalysed by NAD+ diphosphatase: amad1_18830; nucleoside triphosphate diphosphatase: amad1_03755.
  Nicotinamide D-ribonucleotide <=> NAD+. ATP + Nicotinamide D-ribonucleotide <=> Diphosphate + NAD+ (R00137, EC 2.7.7.18). Catalysed by nicotinate-nucleotide adenylyltransferase: amad1_09770.
  Nicotinamide D-ribonucleotide <=> Nicotinate D-ribonucleotide. Nicotinamide D-ribonucleotide + H2O <=> Nicotinate D-ribonucleotide + Ammonia (R02322, EC 3.5.1.42). Catalysed by nicotinamide-nucleotide amidase: amad1_04595.
  Deoxycytidine <=> Deoxyuridine. Deoxycytidine + H2O <=> Deoxyuridine + Ammonia (R02485, EC 3.5.4.5). Catalysed by cytidine deaminase: amad1_10160.
  Deoxyuridine <=> dUMP. ATP + Deoxyuridine <=> ADP + dUMP (R02099, EC 2.7.1.21). Catalysed by thymidine kinase: amad1_14265.
  Deoxyuridine <=> dUMP. dUMP + H2O <=> Deoxyuridine + Orthophosphate (R02102, EC 3.1.3.89). Catalysed by 5'-deoxynucleotidase: amad1_11655, amad1_11710, amad1_12055.
  (R)-S-Lactoylglutathione <=> Methylglyoxal. (R)-S-Lactoylglutathione <=> Glutathione + Methylglyoxal (R02530, EC 4.4.1.5). Catalysed by lactoylglutathione lyase: amad1_06470, amad1_14445.
  beta-D-Fructose 6-phosphate <=> alpha-D-Glucose 6-phosphate. alpha-D-Glucose 6-phosphate <=> beta-D-Fructose 6-phosphate (R02740, EC 5.3.1.9). Catalysed by glucose-6-phosphate isomerase: pgi.
  2-Deoxy-D-ribose 5-phosphate <=> Deoxyribose. 2-Deoxy-D-ribose 5-phosphate + ADP <=> Deoxyribose + ATP (R02750, EC 2.7.1.15). Catalysed by ribokinase: amad1_14900.
  3-Oxoacyl-[acyl-carrier protein] <=> (3R)-3-Hydroxyacyl-[acyl-carrier protein]. (3R)-3-Hydroxyacyl-[acyl-carrier protein] + NADP+ <=> 3-Oxoacyl-[acyl-carrier protein] + NADPH + H+ (R02767, EC 1.1.1.100). Catalysed by 3-oxoacyl-[acyl-carrier protein] reductase: amad1_05180, amad1_09100.
  (3R)-3-Hydroxyacyl-[acyl-carrier protein] <=> trans-2,3-Dehydroacyl-[acyl-carrier protein]. (3R)-3-Hydroxyacyl-[acyl-carrier protein] <=> trans-2,3-Dehydroacyl-[acyl-carrier protein] + H2O (R10208, EC 4.2.1.59). Catalysed by 3-hydroxyacyl-[acyl-carrier protein] dehydratase / trans-2-decenoyl-[acyl-carrier protein] isomerase: amad1_10780; 3-hydroxyacyl-[acyl-carrier-protein] dehydratase: fabZ.
  UDP-N-acetylmuramoyl-L-alanine <=> UDP-N-acetylmuramoyl-L-alanyl-D-glutamate. ATP + UDP-N-acetylmuramoyl-L-alanine + D-Glutamate <=> ADP + Orthophosphate + UDP-N-acetylmuramoyl-L-alanyl-D-glutamate (R02783, EC 6.3.2.9). Catalysed by UDP-N-acetylmuramoylalanine--D-glutamate ligase: amad1_15110.
  UDP-N-acetylmuramoyl-L-alanyl-gamma-D-glutamyl-L-lysine <=> UDPMurNAc(oyl-L-Ala-D-gamma-Glu-L-Lys-D-Ala-D-Ala). ATP + UDP-N-acetylmuramoyl-L-alanyl-gamma-D-glutamyl-L-lysine + D-Alanyl-D-alanine <=> ADP + Orthophosphate + UDPMurNAc(oyl-L-Ala-D-gamma-Glu-L-Lys-D-Ala-D-Ala) (R04573, EC 6.3.2.10). Catalysed by UDP-N-acetylmuramoyl-tripeptide--D-alanyl-D-alanine ligase: amad1_15120.
  UDPMurNAc(oyl-L-Ala-D-gamma-Glu-L-Lys-D-Ala-D-Ala) <=> MurAc(oyl-L-Ala-D-gamma-Glu-L-Lys-D-Ala-D-Ala)-diphospho-undecaprenol. UDPMurNAc(oyl-L-Ala-D-gamma-Glu-L-Lys-D-Ala-D-Ala) + di-trans,poly-cis-Undecaprenyl phosphate <=> UMP + MurAc(oyl-L-Ala-D-gamma-Glu-L-Lys-D-Ala-D-Ala)-diphospho-undecaprenol (R05629, EC 2.7.8.13). Catalysed by phospho-N-acetylmuramoyl-pentapeptide-transferase: amad1_15115.
  MurAc(oyl-L-Ala-D-gamma-Glu-L-Lys-D-Ala-D-Ala)-diphospho-undecaprenol <=> Undecaprenyl-diphospho-N-acetylmuramoyl-(N-acetylglucosamine)-L-alanyl-gamma-D-glutamyl-L-lysyl-D-alanyl-D-alanine. MurAc(oyl-L-Ala-D-gamma-Glu-L-Lys-D-Ala-D-Ala)-diphospho-undecaprenol + UDP-N-acetyl-alpha-D-glucosamine <=> Undecaprenyl-diphospho-N-acetylmuramoyl-(N-acetylglucosamine)-L-alanyl-gamma-D-glutamyl-L-lysyl-D-alanyl-D-alanine + UDP (R05662, EC 2.4.1.227). Catalysed by UDP-N-acetylglucosamine--N-acetylmuramyl-(pentapeptide) pyrophosphoryl-undecaprenol N-acetylglucosamine transferase: murG.
  Undecaprenyl-diphospho-N-acetylmuramoyl-(N-acetylglucosamine)-L-alanyl-gamma-D-glutamyl-L-lysyl-D-alanyl-D-alanine <=> Undecaprenyl-diphospho-N-acetylmuramoyl-(N-acetylglucosamine)-L-alanyl-gamma-D-glutamyl-L-lysyl-(L-alanyl)-D-alanyl-D-alanine. L-Alanyl-tRNA + Undecaprenyl-diphospho-N-acetylmuramoyl-(N-acetylglucosamine)-L-alanyl-gamma-D-glutamyl-L-lysyl-D-alanyl-D-alanine <=> tRNA(Ala) + Undecaprenyl-diphospho-N-acetylmuramoyl-(N-acetylglucosamine)-L-alanyl-gamma-D-glutamyl-L-lysyl-(L-alanyl)-D-alanyl-D-alanine (R08779, EC 2.3.2.10). Catalysed by serine/alanine adding enzyme: amad1_14030.
  XTP <=> Xanthosine 5'-phosphate. XTP + H2O <=> Xanthosine 5'-phosphate + Diphosphate (R02720, EC 3.6.1.66). Catalysed by XTP/dITP diphosphohydrolase: amad1_04525.
  Pantetheine <=> Pantetheine 4'-phosphate. ATP + Pantetheine <=> ADP + Pantetheine 4'-phosphate (R02971, EC 2.7.1.33). Catalysed by type III pantothenate kinase: amad1_17570.
  Leukotriene B4 <=> Leukotriene A4. Leukotriene A4 + H2O <=> Leukotriene B4 (R03057, EC 3.3.2.6). Catalysed by leukotriene-A4 hydrolase: amad1_04180.
  N-Formyl-L-aspartate <=> L-Aspartate. N-Formyl-L-aspartate + H2O <=> Formate + L-Aspartate (R00526, EC 3.5.1.15). Catalysed by aspartoacylase: amad1_15050.
  UDP-N-acetylmuramoyl-L-alanine <=> UDP-N-acetylmuramate. ATP + UDP-N-acetylmuramate + L-Alanine <=> ADP + Orthophosphate + UDP-N-acetylmuramoyl-L-alanine (R03193, EC 6.3.2.8). Catalysed by UDP-N-acetylmuramate--alanine ligase: murC (amad1_15095).
  4-Trimethylammoniobutanal <=> 4-Trimethylammoniobutanoate. 4-Trimethylammoniobutanal + NAD+ + H2O <=> 4-Trimethylammoniobutanoate + NADH + H+ (R03283, EC 1.2.1.3). Catalysed by aldehyde dehydrogenase (NAD+): amad1_02675.
  Cyanate <=> Carbamate. Cyanate + H+ + HCO3- <=> CO2 + Carbamate (R03546, EC 4.2.1.104). Catalysed by cyanate lyase: amad1_07795.
  Carbamate <=> Carbamoyl phosphate. ATP + Carbamate <=> ADP + Carbamoyl phosphate (R01395, EC 6.3.5.5). Catalysed by carbamoyl-phosphate synthase large subunit: carB; carbamoyl-phosphate synthase small subunit: amad1_07535.
  L-Selenocysteine <=> L-Alanine + Hydrogen selenide. L-Selenocysteine + Reduced acceptor <=> Hydrogen selenide + L-Alanine + Acceptor (R03599, EC 4.4.1.16). Catalysed by cysteine desulfurase / selenocysteine lyase: amad1_13790.
  Linoleate <=> Phosphatidylcholine. Phosphatidylcholine + H2O <=> 1-Acyl-sn-glycero-3-phosphocholine + Linoleate (R07064, EC 3.1.1.4). Catalysed by TAG lipase / steryl ester hydrolase / phospholipase A2 / LPA acyltransferase: amad1_12895.
  Glutaminyl-tRNA <=> L-Glutamine. ATP + L-Glutamine + tRNA(Gln) <=> AMP + Diphosphate + Glutaminyl-tRNA (R03652, EC 6.1.1.18). Catalysed by glutaminyl-tRNA synthetase: amad1_10380.
  Phylloquinone <=> Phylloquinol. Phylloquinone + NADH + H+ <=> Phylloquinol + NAD+ (R03816, EC 1.6.5.2). Catalysed by NAD(P)H dehydrogenase (quinone): amad1_11235.
  3-Hydroxyisovaleryl-CoA <=> 3-Methylcrotonyl-CoA. 3-Hydroxyisovaleryl-CoA <=> 3-Methylcrotonyl-CoA + H2O (R04137, EC 4.2.1.17). Catalysed by 3-hydroxyacyl-CoA dehydrogenase / enoyl-CoA hydratase / 3-hydroxybutyryl-CoA epimerase: fadJ; 3-hydroxyacyl-CoA dehydrogenase / enoyl-CoA hydratase / 3-hydroxybutyryl-CoA epimerase / enoyl-CoA isomerase: fadB.
  (2S,3S)-3-Hydroxy-2-methylbutanoyl-CoA <=> 2-Methylacetoacetyl-CoA. (2S,3S)-3-Hydroxy-2-methylbutanoyl-CoA + NAD+ <=> 2-Methylacetoacetyl-CoA + NADH + H+ (R04203, EC 1.1.1.178, 1.1.1.35). Catalysed by 3-hydroxyacyl-CoA dehydrogenase / enoyl-CoA hydratase / 3-hydroxybutyryl-CoA epimerase: fadJ; 3-hydroxyacyl-CoA dehydrogenase / enoyl-CoA hydratase / 3-hydroxybutyryl-CoA epimerase / enoyl-CoA isomerase: fadB; 3-hydroxyacyl-CoA dehydrogenase / 3-hydroxy-2-methylbutyryl-CoA dehydrogenase: amad1_20275.
  (2S,3S)-3-Hydroxy-2-methylbutanoyl-CoA <=> 2-Methylbut-2-enoyl-CoA. (2S,3S)-3-Hydroxy-2-methylbutanoyl-CoA <=> 2-Methylbut-2-enoyl-CoA + H2O (R04204, EC 4.2.1.17). Catalysed by 3-hydroxyacyl-CoA dehydrogenase / enoyl-CoA hydratase / 3-hydroxybutyryl-CoA epimerase: fadJ; 3-hydroxyacyl-CoA dehydrogenase / enoyl-CoA hydratase / 3-hydroxybutyryl-CoA epimerase / enoyl-CoA isomerase: fadB.
  2-Methylbut-2-enoyl-CoA <=> (S)-2-Methylbutanoyl-CoA. (S)-2-Methylbutanoyl-CoA + Acceptor <=> 2-Methylbut-2-enoyl-CoA + Reduced acceptor (R03172, EC 1.3.8.7). Catalysed by acyl-CoA dehydrogenase: amad1_00600, amad1_11760.
  O-1-Alk-1-enyl-2-acyl-sn-glycero-3-phosphoethanolamine <=> 2-Acyl-1-(1-alkenyl)-sn-glycero-3-phosphate. O-1-Alk-1-enyl-2-acyl-sn-glycero-3-phosphoethanolamine + H2O <=> 2-Acyl-1-(1-alkenyl)-sn-glycero-3-phosphate + Ethanolamine (R07385, EC 3.1.4.4). Catalysed by phospholipase D1/2: amad1_16860.
  5-Hydroxyindoleacetaldehyde <=> 5-Hydroxyindoleacetate. 5-Hydroxyindoleacetaldehyde + NAD+ + H2O <=> 5-Hydroxyindoleacetate + H+ + NADH (R04903, EC 1.2.1.3). Catalysed by aldehyde dehydrogenase (NAD+): amad1_02675.
  L-Selenocystathionine <=> Selenohomocysteine. L-Selenocystathionine + H2O <=> Selenohomocysteine + Ammonia + Pyruvate (R04941, EC 4.4.1.13). Catalysed by cysteine-S-conjugate beta-lyase: amad1_10985, amad1_15895.
  Selenohomocysteine <=> L-Selenomethionine. Selenohomocysteine + 5-Methyltetrahydropteroyltri-L-glutamate <=> L-Selenomethionine + Tetrahydropteroyltri-L-glutamate (R09365, EC 2.1.1.13, 2.1.1.14). Catalysed by 5-methyltetrahydrofolate--homocysteine methyltransferase: amad1_05420; 5-methyltetrahydropteroyltriglutamate--homocysteine methyltransferase: amad1_11885.
  L-Selenomethionine <=> Selenomethionyl-tRNA(Met). ATP + L-Selenomethionine + tRNA(Met) <=> AMP + Diphosphate + Selenomethionyl-tRNA(Met) (R04773, EC 6.1.1.10). Catalysed by methionyl-tRNA synthetase: metG (amad1_12500).
  Ethanol <=> Acetaldehyde. Ethanol + 2 Ferricytochrome c <=> 2 Ferrocytochrome c + Acetaldehyde + 2 H+ (R05198, EC 1.1.2.8). Catalysed by alcohol dehydrogenase (cytochrome c): amad1_16415.
  trans-3-Chloroacrylic acid <=> trans-3-Chloroallyl aldehyde. trans-3-Chloroallyl aldehyde + H2O <=> trans-3-Chloroacrylic acid + 2 H+ (R05237, EC 1.2.1.3). Catalysed by aldehyde dehydrogenase (NAD+): amad1_02675.
  trans-3-Chloroallyl aldehyde <=> trans-3-Chloro-2-propene-1-ol. trans-3-Chloro-2-propene-1-ol + NAD+ <=> trans-3-Chloroallyl aldehyde + NADH + H+ (R05233, EC 1.1.1.1). Catalysed by S-(hydroxymethyl)glutathione dehydrogenase / alcohol dehydrogenase: amad1_15435.
  trans-3-Chloro-2-propene-1-ol <=> trans-1,3-Dichloropropene. trans-1,3-Dichloropropene + H2O <=> trans-3-Chloro-2-propene-1-ol + Hydrochloric acid (R05367, EC 3.8.1.5). Catalysed by haloalkane dehalogenase: amad1_09175.
  cis-3-Chloroacrylic acid <=> cis-3-Chloroallyl aldehyde. cis-3-Chloroallyl aldehyde + H2O <=> cis-3-Chloroacrylic acid + 2 H+ (R05238, EC 1.2.1.3). Catalysed by aldehyde dehydrogenase (NAD+): amad1_02675.
  cis-3-Chloroallyl aldehyde <=> cis-3-Chloro-2-propene-1-ol. cis-3-Chloro-2-propene-1-ol + NAD+ <=> cis-3-Chloroallyl aldehyde + NADH + H+ (R05234, EC 1.1.1.1). Catalysed by S-(hydroxymethyl)glutathione dehydrogenase / alcohol dehydrogenase: amad1_15435.
  cis-3-Chloro-2-propene-1-ol <=> cis-1,3-Dichloropropene. cis-1,3-Dichloropropene + H2O <=> cis-3-Chloro-2-propene-1-ol + Hydrochloric acid (R05368, EC 3.8.1.5). Catalysed by haloalkane dehalogenase: amad1_09175.
  Chloroacetic acid <=> Chloroacetaldehyde. Chloroacetaldehyde + NAD+ + H2O <=> Chloroacetic acid + NADH + H+ (R05286, EC 1.2.1.3). Catalysed by aldehyde dehydrogenase (NAD+): amad1_02675.
  Chloroacetaldehyde <=> 2-Chloroethanol. 2-Chloroethanol + 2 Ferricytochrome c <=> Chloroacetaldehyde + 2 Ferrocytochrome c + 2 H+ (R05285, EC 1.1.2.8). Catalysed by alcohol dehydrogenase (cytochrome c): amad1_16415.
  2-Chloroethanol <=> 1,2-Dichloroethane. 1,2-Dichloroethane + H2O <=> 2-Chloroethanol + Hydrochloric acid (R05284, EC 3.8.1.5). Catalysed by haloalkane dehalogenase: amad1_09175.
  Chloroacetic acid <=> Glycolate. Chloroacetic acid + H2O <=> Glycolate + Hydrochloric acid (R05287, EC 3.8.1.2). Catalysed by 2-haloacid dehalogenase: amad1_01870, amad1_09045.
  Reduced riboflavin <=> Riboflavin. Reduced riboflavin + NADP+ <=> Riboflavin + NADPH + H+ (R05707, EC 1.5.1.41). Catalysed by NAD(P)H-flavin reductase: fre.
  1-(1-Alkenyl)-sn-glycero-3-phosphoethanolamine <=> O-1-Alk-1-enyl-2-acyl-sn-glycero-3-phosphoethanolamine. O-1-Alk-1-enyl-2-acyl-sn-glycero-3-phosphoethanolamine + H2O <=> 1-(1-Alkenyl)-sn-glycero-3-phosphoethanolamine + Carboxylate (R07379, EC 3.1.1.4). Catalysed by TAG lipase / steryl ester hydrolase / phospholipase A2 / LPA acyltransferase: amad1_12895.
  Reduced riboflavin <=> Riboflavin. Reduced riboflavin + NAD+ <=> Riboflavin + NADH + H+ (R09750, EC 1.5.1.41). Catalysed by NAD(P)H-flavin reductase: fre.
  Linamarin <=> Acetone cyanohydrin. Linamarin + H2O <=> Acetone cyanohydrin + beta-D-Glucose (R10040, EC 3.2.1.21). Catalysed by beta-glucosidase: amad1_18980, amad1_19790; beta-glucosidase: amad1_18990.
  (S)-2-Aminobutanoate <=> 2-Oxobutanoate. (S)-2-Aminobutanoate + 2-Oxoglutarate <=> 2-Oxobutanoate + L-Glutamate (R10991, EC 2.6.1.42). Catalysed by branched-chain amino acid aminotransferase: amad1_01975.
  (S)-2-Aminobutanoate <=> gamma-L-Glutamyl-L-2-aminobutyrate. ATP + L-Glutamate + (S)-2-Aminobutanoate <=> ADP + Orthophosphate + gamma-L-Glutamyl-L-2-aminobutyrate (R10993, EC 6.3.2.2). Catalysed by glutamate---cysteine ligase: amad1_06355.
  gamma-L-Glutamyl-L-2-aminobutyrate <=> Ophthalmate. ATP + gamma-L-Glutamyl-L-2-aminobutyrate + Glycine <=> ADP + Orthophosphate + Ophthalmate (R10994, EC 6.3.2.3). Catalysed by glutathione synthase: amad1_15265.
  Oxamate <=> Oxalate. Oxamate + H2O <=> Oxalate + Ammonia (R11617, EC 3.5.1.126). Catalysed by oxamate amidohydrolase: amad1_08115.
  Acyl-[acyl-carrier protein] <=> Acyl phosphate. Acyl-[acyl-carrier protein] + Orthophosphate <=> Acyl phosphate + Acyl-carrier protein (R12240, EC 2.3.1.274). Catalysed by phosphate acyltransferase: amad1_09085.
  Daidzin <=> Daidzein. Daidzin + H2O <=> Daidzein + beta-D-Glucose (R13051, EC 3.2.1.21). Catalysed by beta-glucosidase: amad1_18980, amad1_19790; beta-glucosidase: amad1_18990.
  Acyl-[acyl-carrier protein] + Malonyl-[acyl-carrier protein] <=> 3-Oxoacyl-[acyl-carrier protein] + CO2 + Acyl-carrier protein (R02768, EC 2.3.1.179, 2.3.1.41). Catalysed by 3-oxoacyl-[acyl-carrier-protein] synthase I: amad1_12705; 3-oxoacyl-[acyl-carrier-protein] synthase II: amad1_09110.
  1,3,4,6-Tetrachloro-1,4-cyclohexadiene + H2O <=> 2,4,5-Trichloro-2,5-cyclohexadiene-1-ol + Hydrochloric acid (R05369, EC 3.8.1.5). Catalysed by haloalkane dehalogenase: amad1_09175.
  2,4,5-Trichloro-2,5-cyclohexadiene-1-ol + H2O <=> 2,5-Dichloro-2,5-cyclohexadiene-1,4-diol + Hydrochloric acid (R05370, EC 3.8.1.5). Catalysed by haloalkane dehalogenase: amad1_09175.

[Other genes on the map]
  amad1_10870: cbb3-type cytochrome c oxidase subunit I [K00404; EC 7.1.1.9]
  amad1_10875: cbb3-type cytochrome c oxidase subunit II [K00405]
  amad1_10885: cytochrome c oxidase, cbb3-type subunit III [K00406]
  amad1_10880: cytochrome c oxidase subunit CcoQ [K00407]
  amad1_03865: cytochrome c1 [K00413]
  amad1_16945: putative delta-9 fatty acid desaturase [K00507; EC 1.14.19.1]
  amad1_20435: F0F1 ATP synthase subunit alpha [K02111; EC 7.1.2.2, 7.2.2.1]
  amad1_20425: F0F1 ATP synthase subunit beta [K02112; EC 7.1.2.2, 7.2.2.1]
  amad1_20440: ATP synthase F1 subunit delta [K02113]
  amad1_20420: F0F1 ATP synthase subunit epsilon [K02114]
  amad1_20430: F0F1 ATP synthase subunit gamma [K02115]
  amad1_19930: cytochrome c oxidase subunit I [K02274; EC 7.1.1.9]
  amad1_16775: putative cytochrome c oxidase chain II protein [K02275; EC 7.1.1.9]
  amad1_19935: Cytochrome c oxidase, subunit II [K02275; EC 7.1.1.9]
  amad1_19920: Cytochrome c oxidase subunit III [K02276; EC 7.1.1.9]
  amad1_19290: cytochrome o ubiquinol oxidase subunit III [K02299]
  amad1_19285: cytochrome o ubiquinol oxidase protein (Ubiquinol oxidase chain D) [K02300]
  amad1_02065: lipopolysaccharide heptosyltransferase-1 [K02841; EC 2.4.99.23]
  amad1_15130: peptidoglycan synthetase FtsI [K03587; EC 3.4.16.4]
  amad1_19090: respiratory NADH dehydrogenase II [K03885; EC 1.6.5.9]
  amad1_02125: penicillin-binding protein 1B [K05365; EC 2.4.99.28, 3.4.16.4]
  amad1_02330: bifunctional murein transglycosylase/transpeptidase [K05366; EC 2.4.99.28, 3.4.16.4]
  amad1_09755: cell elongation-specific transpeptidase [K05515; EC 3.4.16.4]
  amad1_09740: D-alanyl-D-alanine carboxypeptidase [K07258; EC 3.4.16.4]
  amad1_16770: putative cytochrome c oxidase subunit I [K15408; EC 7.1.1.9]
  amad1_06310: putative fatty acid desaturase [K22769; EC 1.14.19.-]
  amad1_06315: putative Oxidoreductase [K22770]
  amad1_15690: N-acylglucosamine 2-epimerase [K29027; EC 5.3.1.7]
  amad1_12950: hypothetical protein [K29029; EC 5.3.2.2]

Name of this pathway: Metabolic pathways - Alteromonas mediterranea DE1
KEGG pathway amaa01100

[Modules complete in this genome]
  Valine/isoleucine biosynthesis, pyruvate => valine / 2-oxobutanoate => isoleucine (M00019)
  Serine biosynthesis, glycerate-3P => serine (M00020)
  Cysteine biosynthesis, serine => cysteine (M00021)
  Tryptophan biosynthesis, chorismate => tryptophan (M00023)
  Riboflavin biosynthesis, plants and bacteria, GTP => riboflavin/FMN/FAD (M00125)
  Tetrahydrofolate biosynthesis, GTP => THF (M00126)
  Histidine biosynthesis, PRPP => histidine (M00026)
  De novo purine biosynthesis, PRPP + glutamine => IMP (M00048)
  Adenine ribonucleotide biosynthesis, IMP => ADP,ATP (M00049)
  Guanine ribonucleotide biosynthesis, IMP => GDP,GTP (M00050)
  Pyrimidine ribonucleotide biosynthesis, UMP => UDP/UTP,CDP/CTP (M00052)
  Cytochrome c oxidase, cbb3-type (M00156)
  Deoxyribonucleotide biosynthesis, ADP/GDP/CDP/UDP => dATP/dGTP/dCTP/dUTP (M00053)
  Leucine degradation, leucine => acetoacetate + acetyl-CoA (M00036)
  beta-Oxidation, acyl-CoA synthesis (M00086)
  CMP-KDO biosynthesis, ribulose-5P => CMP-KDO (M00063)
  Histidine degradation, histidine => N-formiminoglutamate => glutamate (M00045)
  Succinate dehydrogenase, prokaryotes (M00149)
  Citrate cycle, first carbon oxidation, oxaloacetate => 2-oxoglutarate (M00010)
  Citrate cycle, second carbon oxidation, 2-oxoglutarate => oxaloacetate (M00011)
  Glyoxylate cycle (M00012)
  Glycolysis, core module involving three-carbon compounds (M00002)
  Gluconeogenesis, oxaloacetate => fructose-6P (M00003)
  Pentose phosphate pathway (Pentose phosphate cycle) (M00004)
  PRPP biosynthesis, ribose-5P => PRPP (M00005)
  Pentose phosphate pathway, oxidative phase, glucose-6P => ribulose-5P (M00006)
  Glycolysis (Embden-Meyerhof pathway), glucose => pyruvate (M00001)
  NAD biosynthesis, aspartate => quinolinate => NAD (M00115)
  Ubiquinone biosynthesis, prokaryotes, chorismate (+ polyprenyl-PP) => ubiquinol (M00117)
  Glutathione biosynthesis, glutamate => glutathione (M00118)
  Pentose phosphate pathway, non-oxidative phase, fructose-6P => ribose-5P (M00007)
  Entner-Doudoroff pathway, glucose-6P => glyceraldehyde-3P + pyruvate (M00008)
  Citrate cycle (TCA cycle, Krebs cycle) (M00009)
  Proline biosynthesis, glutamate => proline (M00015)
  Lysine biosynthesis, succinyl-DAP pathway, aspartate => lysine (M00016)
  Threonine biosynthesis, aspartate => homoserine => threonine (M00018)
  Coenzyme A biosynthesis, pantothenate => CoA (M00120)
  Heme biosynthesis, plants and bacteria, glutamate => heme (M00121)
  Biotin biosynthesis, pimeloyl-ACP/CoA => biotin (M00123)
  Pyridoxal phosphate biosynthesis, erythrose-4P => pyridoxal-P (M00124)
  Assimilatory sulfate reduction, sulfate => H2S (M00176)
  Cytochrome bc1 complex respiratory unit (M00151)
  Cytochrome c oxidase, prokaryotes (M00155)
  UDP-Glc biosynthesis, Glc => UDP-Glc (M00549)
  Betaine biosynthesis, choline => betaine (M00555)
  Glycine cleavage system (M00621)
  Galactose degradation, Leloir pathway, galactose => alpha-D-glucose-1P (M00632)
  Cytochrome o ubiquinol oxidase (M00417)
  UDP-Gal biosynthesis, Gal => UDP-Gal (M00554)
  Isoleucine biosynthesis, threonine => 2-oxobutanoate => isoleucine (M00570)
  F-type ATPase, prokaryotes and chloroplasts (M00157)
  Phosphate acetyltransferase-acetate kinase pathway, acetyl-CoA => acetate (M00579)
  Leucine biosynthesis, 2-oxoisovalerate => 2-oxoisocaproate (M00432)
  Fatty acid biosynthesis, initiation (M00082)
  Fatty acid biosynthesis, elongation (M00083)
  CAM (Crassulacean acid metabolism), dark (M00168)
  Pyruvate oxidation, pyruvate => acetyl-CoA (M00307)
  beta-Oxidation (M00087)
  Phosphatidylethanolamine (PE) biosynthesis, PA => PS => PE (M00093)
  Arginine biosynthesis, ornithine => arginine (M00844)
  Siroheme biosynthesis, glutamyl-tRNA => siroheme (M00846)
  Glycogen degradation, glycogen => glucose-6P (M00855)
  dTDP-L-Rha biosynthesis, Glc-1P => dTDP-L-Rha (M00793)
  Glycogen biosynthesis, glucose-1P => glycogen/starch (M00854)
  Lipoic acid biosynthesis, plants and bacteria, octanoyl-ACP => dihydrolipoyl-E2/H (M00881)
  Proline degradation, proline => glutamate (M00970)
  Guanine ribonucleotide degradation, GMP => Urate (M00959)
  UDP-GlcNAc biosynthesis, prokaryotes, Fru-6P => UDP-GlcNAc (M00909)
  UDP-MurNAc biosynthesis, Fru-6P => UDP-MurNAc (M00995)
  UDP-GlcA/GalA biosynthesis, UDP-Glc => UDP-GlcA => UDP-GalA (M00999)
  UDP-ManNAcA biosynthesis, UDP-GlcNAc => UDP-ManNAcA (M01014)
  UDP-Galf biosynthesis, UDP-Glc => UDP-Galf (M01004)
  Methylcitrate cycle (M00982)
  GDP-Man biosynthesis, Fru-6P => GDP-Man (M01000)

[Related pathways]
  Glycolysis / Gluconeogenesis; Citrate cycle (TCA cycle); Pentose phosphate pathway; Pentose and glucuronate interconversions; Fructose and mannose metabolism; Galactose metabolism; Ascorbate and aldarate metabolism; Fatty acid biosynthesis; Fatty acid degradation; Ubiquinone and other terpenoid-quinone biosynthesis; Oxidative phosphorylation; Arginine biosynthesis; Purine metabolism; Pyrimidine metabolism; Alanine, aspartate and glutamate metabolism; Glycine, serine and threonine metabolism; Monobactam biosynthesis; Cysteine and methionine metabolism; Valine, leucine and isoleucine degradation; Valine, leucine and isoleucine biosynthesis; Lysine biosynthesis; Lysine degradation; Arginine and proline metabolism; Carbapenem biosynthesis; Histidine metabolism; Tyrosine metabolism; Phenylalanine metabolism; Chlorocyclohexane and chlorobenzene degradation; Benzoate degradation; Tryptophan metabolism; Phenylalanine, tyrosine and tryptophan biosynthesis; Novobiocin biosynthesis; beta-Alanine metabolism; Taurine and hypotaurine metabolism; Selenocompound metabolism; Cyanoamino acid metabolism; D-Amino acid metabolism; Glutathione metabolism; Starch and sucrose metabolism; Other glycan degradation; Amino sugar and nucleotide sugar metabolism; Streptomycin biosynthesis; Polyketide sugar unit biosynthesis; Acarbose and validamycin biosynthesis; Lipopolysaccharide biosynthesis; O-Antigen nucleotide sugar biosynthesis; O-Antigen repeat unit biosynthesis; Exopolysaccharide biosynthesis; Peptidoglycan biosynthesis; Teichoic acid biosynthesis; Glycerolipid metabolism; Inositol phosphate metabolism; Glycerophospholipid metabolism; Ether lipid metabolism; Arachidonic acid metabolism; alpha-Linolenic acid metabolism; Pyruvate metabolism; Toluene degradation; Chloroalkane and chloroalkene degradation; Naphthalene degradation; Aminobenzoate degradation; Glyoxylate and dicarboxylate metabolism; Nitrotoluene degradation; Propanoate metabolism; Styrene degradation; Butanoate metabolism; C5-Branched dibasic acid metabolism; One carbon pool by folate; Methane metabolism; Carbon fixation by Calvin cycle; Other carbon fixation pathways; Thiamine metabolism; Riboflavin metabolism; Vitamin B6 metabolism; Nicotinate and nicotinamide metabolism; Pantothenate and CoA biosynthesis; Biotin metabolism; Lipoic acid metabolism; Folate biosynthesis; Porphyrin metabolism; Terpenoid backbone biosynthesis; Limonene degradation; Pinene, camphor and geraniol degradation; Nitrogen metabolism; Sulfur metabolism; Caprolactam degradation; Degradation of flavonoids; Biosynthesis of various plant secondary metabolites; Biosynthesis of unsaturated fatty acids
